One subsystem of Path2Models BMID000000141509, a genome-scale metabolic model of Clostridium thermocellum (strain ATCC 27405 / DSM 1237): 17 reactions and 14 genes.
The model assigns no subsystems; reactions are grouped by the KEGG pathway of their KEGG reaction, so a group may be only a fragment of its pathway. Arrows are two-way because the pipeline did not curate directions.

reaction | equation | compartment | EC | gene rule | PMID
Biotinyl-5'-AMP:apo-[carboxylase] ligase (AMP-forming) | H(+) + AMP + Holo-[carboxylase] ⇌ biotinyl-5'-AMP + Apo-[carboxylase] | intracellular | 6.3.4.10, 6.3.4.11, 6.3.4.15, 6.3.4.9 | CTHE_RS13495 | -
biotin:CoA ligase (AMP-forming) | H(+) + ATP + biotin ⇌ diphosphate(3-) + biotinyl-5'-AMP | intracellular | 6.2.1.11, 6.3.4.10, 6.3.4.11, 6.3.4.15, 6.3.4.9 | CTHE_RS13495 | -
7,8-Diaminononanoate:carbon-dioxide cyclo-ligase | 3 H(+) + dethiobiotin(1-) + ADP + phosphate ⇌ 7,8-diaminononanoate cation + CO(2) + ATP | intracellular | 6.3.3.3 | bioD or MetaCyc_GIW8_20_MONOMER | -
6-Carboxyhexanoyl-CoA:L-alanine C-carboxyhexanoyltransferase (decarboxylating) | H(+) + L-alanine zwitterion + pimeloyl-CoA(5-) ⇌ 8-amino-7-oxononanoic acid zwitterion + CoA + CO(2) | intracellular | 2.3.1.47 | bioF | -
S-Adenosyl-L-methionine:8-amino-7-oxononanoate aminotransferase | 8-amino-7-oxononanoic acid zwitterion + S-adenosyl-L-methionine ⇌ 7,8-diaminononanoate cation + S-adenosyl-4-methylthio-2-oxobutanoate | intracellular | 2.6.1.62 | bioA or MetaCyc_GIW8_24_MONOMER | -
RXN-11484.c | 8-amino-7-oxononanoic acid zwitterion + CO(2) + holo-[acyl-carrier protein] ⇌ Pimelyl-[acyl-carrier protein] + L-alanine zwitterion | intracellular | 2.3.1.47 | bioF | -
pimelyl-[acyl-carrier protein] methyl ester hydrolase | Pimelyl-[acyl-carrier protein] + methanol ⇌ Pimelyl-[acyl-carrier protein] methyl ester + H2O | intracellular | 3.1.1.85 | CTHE_RS00110 | -
pimelyl-[acyl-carrier protein]-methyl-ester:NADP+ oxidoreductase | H(+) + NADPH + Enoylpimeloyl-[acp] methyl ester ⇌ Pimelyl-[acyl-carrier protein] methyl ester + NADP(+) | intracellular | 1.3.1.10 | CTHE_RS16555 | -
3-hydroxyglutaryl-[acp]-methyl-ester:NADP+ oxidoreductase | H(+) + NADPH + 3-Ketoglutaryl-[acp] methyl ester ⇌ NADP(+) + 3-Hydroxyglutaryl-[acp] methyl ester | intracellular | 1.1.1.100 | fabG | -
3-hydroxyglutaryl-[acp]-methyl-ester hydro-lyase | H2O + Enoylglutaryl-[acp] methyl ester ⇌ 3-Hydroxyglutaryl-[acp] methyl ester | intracellular | 4.2.1.59 | fabZ | -
glutaryl-[acp]-methyl-ester:NADP+ oxidoreductase | H(+) + NADPH + Enoylglutaryl-[acp] methyl ester ⇌ NADP(+) + Glutaryl-[acp] methyl ester | intracellular | 1.3.1.10 | CTHE_RS16555 | -
glutaryl-[acp]-methyl-ester:malonyl-[acyl-carrier protein] C-acyltransferase (decarboxylating) | CO(2) + holo-[acyl-carrier protein] + 3-Ketopimeloyl-[acp] methyl ester ⇌ carboxyacetyl-[acyl-carrier protein] + Glutaryl-[acp] methyl ester | intracellular | 2.3.1.179, 2.3.1.41 | fabF | -
S-adenosyl-L-methionine:malonyl-CoA O-methyltransferase | H(+) + S-adenosyl-L-homocysteine + Malonyl-[acp] methyl ester ⇌ S-adenosyl-L-methionine + carboxyacetyl-[acyl-carrier protein] | intracellular | 2.1.1.197 | bioC | -
dethiobiotin:sulfur sulfurtransferase | 2 H(+) + dethiobiotin(1-) + 2 S-adenosyl-L-methionine + 2 e(-) + a sulfur acceptor ⇌ biotin + 2 5'-deoxyadenosine + 2 L-methionine zwitterion | intracellular | 2.8.1.6 | bioB or hydE | -
malonyl-[acyl-carrier protein]-methyl-ester:malonyl-[acyl-carrier protein] C-acyltransferase | CO(2) + holo-[acyl-carrier protein] + 3-Ketoglutaryl-[acp] methyl ester ⇌ carboxyacetyl-[acyl-carrier protein] + Malonyl-[acp] methyl ester | intracellular | 2.3.1.179, 2.3.1.41 | fabF | -
3-hydroxypimeloyl-[acp]-methyl-ester:NADP+ oxidoreductase | H(+) + NADPH + 3-Ketopimeloyl-[acp] methyl ester ⇌ NADP(+) + 3-Hydroxypimeloyl-[acp] methyl ester | intracellular | 1.1.1.100 | fabG | -
3-hydroxypimeloyl-[acp]-methyl-ester hydro-lyase | H2O + Enoylpimeloyl-[acp] methyl ester ⇌ 3-Hydroxypimeloyl-[acp] methyl ester | intracellular | 4.2.1.59 | fabZ | -

Subsystem: Biotin metabolism